DL (cumbof/muODE): streptomycin biosynthesis
Organism: an organism or community that the file does not name
6 reactions and 4 genes.

- Glucose-1-phosphate <-> D-glucose-6-phosphate in the cytosol. alpha-D-Glucose 1-phosphate 1,6-phosphomutase (EC 5.4.2.2), encoded by CP102280_1_2021.
- Ribose 1-phosphate <-> ribose-5-phosphate in the cytosol. D-Ribose 1,5-phosphomutase (EC 5.4.2.7), encoded by CP102280_1_2021 or CP102280_1_2062 or CP102280_1_399.
- NAD + L-Inositol <-> H+ + NADH + 2-Inosose in the cytosol. myo-Inositol:NAD+ 2-oxidoreductase (EC 1.1.1.18), encoded by CP102280_1_2074.
- alpha-D-Hexose 1-phosphate <-> alpha-D-Hexose 6-phosphate in the cytosol. alpha-D-Hexose 1-phosphate 1,6-phosphomutase (EC 5.4.2.2), encoded by CP102280_1_2021.
- Glucose-1-phosphate <-> beta-D-Glucose 6-phosphate in the cytosol. alpha-D-glucose 1,6-phosphomutase (EC 5.4.2.2), encoded by CP102280_1_2021.
- Ribose 1-phosphate <-> alpha-D-Ribose 5-phosphate in the cytosol. D-Ribose 1,5-phosphomutase (EC 5.4.2.7), encoded by CP102280_1_2021 or CP102280_1_2062 or CP102280_1_399.

Genes: CP102280_1_2021, CP102280_1_2062, CP102280_1_399, CP102280_1_2074